Pentose phosphate pathway in Lactobacillus mucosae LM1
Subsystem of EMBL GEMs Lactobacillus mucosae LM1, a genome-scale metabolic model of Lactobacillus mucosae LM1. It holds 9 reactions and 8 genes.
The model file names no subsystems; reactions are grouped by the subsystem or pathway that their identifiers have in BiGG, VMH, KEGG or MetaCyc, so a group may be only a fragment of its pathway.

1. Glucose 6-phosphate dehydrogenase (G6PDH2r), EC 1.1.1.49
   D-Glucose 6-phosphate + NADP+ ⇌ 6-phospho-D-glucono-1,5-lactone + H+ + NADPH  (cytosol)
   Genes: zwf [WP_033934973_1]

2. 6-phosphogluconolactonase (PGL), EC 3.1.1.31
   6-phospho-D-glucono-1,5-lactone + H2O → 6-Phospho-D-gluconate + H+  (cytosol)
   Genes: WP_006499689.1

3. Phosphogluconate dehydrogenase (GND), EC 1.1.1.44
   6-Phospho-D-gluconate + NADP+ → CO2 + NADPH + D-Ribulose 5-phosphate  (cytosol)
   Genes: gndA [WP_006500812_1]

4. Ribulose 5-phosphate 3-epimerase (RPE), EC 5.1.3.1
   D-Ribulose 5-phosphate ⇌ D-Xylulose 5-phosphate  (cytosol)
   Genes: WP_006499611.1

5. Transketolase (TKT1), EC 2.2.1.1
   Alpha-D-Ribose 5-phosphate + D-Xylulose 5-phosphate ⇌ Glyceraldehyde 3-phosphate + Sedoheptulose 7-phosphate  (cytosol)
   Genes: WP_006500262.1

6. Transaldolase (TALA), EC 2.2.1.2
   Glyceraldehyde 3-phosphate + Sedoheptulose 7-phosphate ⇌ D-Erythrose 4-phosphate + D-Fructose 6-phosphate  (cytosol)
   Genes: AC1KBQ_RS02370 [WP_006500263_1]

7. Transketolase (TKT2), EC 2.2.1.1
   D-Erythrose 4-phosphate + D-Xylulose 5-phosphate ⇌ D-Fructose 6-phosphate + Glyceraldehyde 3-phosphate  (cytosol)
   Genes: WP_006500262.1

8. Ribose-5-phosphate isomerase (RPI), EC 5.3.1.6
   Alpha-D-Ribose 5-phosphate ⇌ D-Ribulose 5-phosphate  (cytosol)
   Genes: WP_006500503.1

9. Glucose 6 phosphate isomerase (G6PI), EC 5.3.1.9
   D-Glucose 6-phosphate ⇌ Beta D glucose 6 phosphate  (cytosol)
   Genes: WP_006500321.1

Genes: zwf, WP_006500321.1, gndA, WP_006499689.1, WP_006499611.1, WP_006500503.1, AC1KBQ_RS02370, WP_006500262.1